Brevundimonas-naejangsanensis (paromita98/RECONSTRUCTION-OF-GENOME-SCALE-METABOLIC-MODEL): L-proline biosynthesis I
Organism: Brevundimonas naejangsanensis
5 reactions and 3 genes.

- ATP + L-Glutamate <=> ADP + L-Glutamyl 5-phosphate in the cytosol. ATP:L-glutamate 5-phosphotransferase (EC 2.7.2.11), encoded by NZ_CP032707_1_1270289_1269204.
- H+ + NADPH + L-Glutamyl 5-phosphate => Phosphate + NADP + L-Glutamate5-semialdehyde in the cytosol. L-glutamate-5-semialdehyde:NADP+ 5-oxidoreductase (phosphorylating) (EC 1.2.1.41), encoded by NZ_CP032707_1_1269036_1267936.
- L-Glutamate5-semialdehyde => H2O + H+ + 1-Pyrroline-5-carboxylate in the cytosol. L-glutamate 5-semialdehyde dehydratase (spontaneous), no gene assigned.
- NADPH + L-Glutamyl 1-phosphate => Phosphate + NADP + L-Glutamate1-semialdehyde in the cytosol. (S)-4-Amino-5-oxopentanoate:NADP+ 5-oxidoreductase (EC 1.2.1.41), encoded by NZ_CP032707_1_1269036_1267936.
- L-Proline + Ubiquinone-8 => H+ + 1-Pyrroline-5-carboxylate + Ubiquinol-8 in the cytosol. proline oxidase (EC 1.5.5.2), encoded by NZ_CP032707_1_671763_668809.

Genes: NZ_CP032707_1_1270289_1269204, NZ_CP032707_1_1269036_1267936, NZ_CP032707_1_671763_668809